One subsystem of KBase model GCF_000020905.1, a genome-scale metabolic model of Desulfurococcus amylolyticus 1221n: 34 reactions and 28 genes.
The model file names no subsystems; reactions are grouped by the subsystem or pathway that their identifiers have in BiGG, VMH, KEGG or MetaCyc, so a group may be only a fragment of its pathway.

reaction | equation | compartment | EC | gene rule | PMID
inosine:phosphate alpha-D-ribosyltransferase | Phosphate + Inosine ⇌ HYXN + Ribose 1-phosphate | cytosol | 2.4.2.1, 2.4.2.15 | DKAM_RS03790 | -
hypoxanthine:NAD+ oxidoreductase | H2O + NAD + HYXN ⇌ NADH + H+ + XAN | cytosol | 1.17.1.4 | (DKAM_RS01775 and DKAM_RS03490 and DKAM_RS03505) or (DKAM_RS03500 and DKAM_RS03485 and DKAM_RS01785) or (DKAM_RS03495 and DKAM_RS03480 and DKAM_RS01780) | -
xanthine:NAD+ oxidoreductase | H2O + NAD + XAN ⇌ NADH + H+ + Urate | cytosol | 1.1.1.204, 1.17.1.4 | DKAM_RS03490 and DKAM_RS03505 and DKAM_RS01775 and DKAM_RS03495 and DKAM_RS03485 and DKAM_RS01785 and DKAM_RS03500 and DKAM_RS03480 and DKAM_RS01780 | -
XMP:pyrophosphate phosphoribosyltransferase | PRPP + XAN → PPi + H+ + XMP | cytosol | 2.4.2.22, 2.4.2.8 | DKAM_RS02290 | -
Xanthosine:orthophosphate ribosyltransferase | Phosphate + Xanthosine ⇌ XAN + Ribose 1-phosphate | cytosol | 2.4.2.-, 2.4.2.1 | DKAM_RS03790 | -
guanosine:phosphate alpha-D-ribosyltransferase | Phosphate + Guanosine ⇌ Guanine + Ribose 1-phosphate | cytosol | 2.4.2.1, 2.4.2.15 | DKAM_RS03790 | -
GMP:diphosphate 5-phospho-alpha-D-ribosyltransferase | PRPP + Guanine → PPi + H+ + GMP | cytosol | 2.4.2.22, 2.4.2.7, 2.4.2.8 | DKAM_RS02290 | -
Deoxyguanosine:orthophosphate ribosyltransferase | Phosphate + Deoxyguanosine ⇌ Guanine + deoxyribose-1-phosphate | cytosol | 2.4.2.1, 2.4.2.4 | DKAM_RS03790 | -
Deoxyadenosine:orthophosphate ribosyltransferase | Phosphate + Deoxyadenosine ⇌ Adenine + deoxyribose-1-phosphate | cytosol | 2.4.2.1 | DKAM_RS03790 | -
Adenine aminohydrolase | H2O + H+ + Adenine → NH3 + HYXN | cytosol | 3.5.4.2 | ade | -
Deoxyinosine:orthophosphate ribosyltransferase | Phosphate + Deoxyinosine ⇌ HYXN + deoxyribose-1-phosphate | cytosol | 2.4.2.1, 2.4.2.4 | DKAM_RS03790 | -
Hypoxanthine:oxygen oxidoreductase | H2O + O2 + HYXN → H2O2 + XAN | cytosol | 1.17.3.2 | - | -
Adenosine:phosphate alpha-D-ribosyltransferase | Phosphate + Adenosine ⇌ Adenine + Ribose 1-phosphate | cytosol | 2.4.2.1 | DKAM_RS03790 | -
ATP:AMP phosphotransferase | ATP + AMP + H+ ⇌ 2 ADP | cytosol | 2.7.4.3 | DKAM_RS04285 | -
1-(5-Phospho-D-ribosyl)-5-amino-4-imidazolecarboxylate carboxy-lyase | H+ + 5'-Phosphoribosyl-4-carboxy-5-aminoimidazole → CO2 + AIR | cytosol | 4.1.1.21 | purE or purE | -
2-(Formamido)-N1-(5-phosphoribosyl)acetamidine cyclo-ligase (ADP-forming) | ATP + 5'-Phosphoribosylformylglycinamidine ⇌ ADP + Phosphate + H+ + AIR | cytosol | 6.3.3.1 | DKAM_RS02520 | -
2'-Deoxyguanosine 5'-triphosphate:oxydized-thioredoxin 2'-oxidoreductase | GTP + trdrd → H2O + dGTP + trdox | cytosol | 1.17.4.2 | DKAM_RS05400 | -
rxn04457 | 5-Hydroxy-2-oxo-4-ureido-2,5-dihydro-1H-imidazole-5-carboxylate → CO2 + (R)-Allantoin | cytosol | - | - | -
5-phosphoribosylamine:diphosphate phospho-alpha-D-ribosyltransferase (glutamate-amidating) | H2O + L-Glutamine + PRPP → PPi + L-Glutamate + H+ + 5-Phosphoribosylamine | cytosol | 2.4.2.14 | DKAM_RS02500 and purF | -
5-Phospho-D-ribosylamine:glycine ligase (ADP-forming) | ATP + Glycine + 5-Phosphoribosylamine → ADP + Phosphate + H+ + GAR | cytosol | 6.3.4.13 | purD | -
IMP:L-aspartate ligase (GDP-forming) | GTP + L-Aspartate + IMP → Phosphate + GDP + 2 H+ + Adenylosuccinate | cytosol | 6.3.4.4 | DKAM_RS02470 | -
N6-(1,2-dicarboxyethyl)AMP AMP-lyase (fumarate-forming) | Adenylosuccinate ⇌ AMP + Fumarate | cytosol | 4.3.2.2 | purB | -
1-(5'-Phosphoribosyl)-5-amino-4-(N-succinocarboxamide)-imidazole AMP-lyase | SAICAR ⇌ H+ + Fumarate + AICAR | cytosol | 4.3.2.2 | purB | -
10-Formyltetrahydrofolate:5'-phosphoribosyl-5-amino-4-imidazolecarboxamide formyltransferase | 10-Formyltetrahydrofolate + AICAR → Tetrahydrofolate + FAICAR | cytosol | 2.1.2.3 | - | -
IMP 1,2-hydrolase (decyclizing) | H2O + IMP ⇌ FAICAR | cytosol | 2.1.2.3, 3.5.4.10 | DKAM_RS02535 | -
1-(5-Phosphoribosyl)-5-amino-4-carboxyimidazole:L-aspartate ligase (ADP-forming) | ATP + L-Aspartate + 5'-Phosphoribosyl-4-carboxy-5-aminoimidazole → ADP + Phosphate + H+ + SAICAR | cytosol | 6.3.2.6 | DKAM_RS02475 | -
ADPribose ribophosphohydrolase | H2O + ADPribose → AMP + 2 H+ + ribose-5-phosphate | cytosol | 3.6.1.-, 3.6.1.13, 3.6.1.21 | DKAM_RS04700 | -
ATP diphosphate-lyase (cyclizing; 3',5'-cyclic-AMP-forming) | ATP → PPi + H+ + cAMP | cytosol | 4.6.1.1 | cyaB or cyaB | -
ATP:dAMP phosphotransferase | ATP + H+ + dAMP ⇌ ADP + dADP | cytosol | 2.7.4.11, 2.7.4.3 | DKAM_RS04285 | -
5'-Phosphoribosylformylglycinamide:L-glutamine amido-ligase (ADP-forming) | H2O + ATP + L-Glutamine + N-Formyl-GAR → ADP + Phosphate + L-Glutamate + H+ + 5'-Phosphoribosylformylglycinamidine | cytosol | 6.3.5.3 | purL and purQ | -
ATP:carbamate phosphotransferase | ATP + CO2 + NH3 ⇌ ADP + 2 H+ + Carbamoylphosphate | cytosol | 2.7.2.2 | arcC | -
2'-Deoxyadenosine 5'-triphosphate:oxydized-thioredoxin 2'-oxidoreductase | ATP + trdrd → H2O + dATP + trdox | cytosol | 1.17.4.2 | DKAM_RS05400 | -
ATP:deoxyadenosine 5'-phosphotransferase | ADP + H+ + dAMP → ATP + Deoxyadenosine | cytosol | 2.7.1.76 | - | -
(S)-ureidoglycolate amidohydrolase (decarboxylating) | CO2 + 2 NH3 + Glyoxalate → H2O + 2 H+ + Ureidoglycolate | cytosol | 3.5.1.116, 3.5.3.19 | - | -

Genes: DKAM_RS03790, purB, DKAM_RS01775, DKAM_RS03490, DKAM_RS03505, DKAM_RS03500, DKAM_RS03485, DKAM_RS01785, DKAM_RS03495, DKAM_RS03480, DKAM_RS01780, DKAM_RS04285, ade, purE, DKAM_RS05400, DKAM_RS02500, purF, DKAM_RS02470, DKAM_RS02290, DKAM_RS02475, DKAM_RS02535, DKAM_RS04700, purD, cyaB, DKAM_RS02520, purL, purQ, arcC

Subsystem: Purine metabolism